One subsystem of Escherichia_18 (cgj-tang/MAMBO_MCMC_run), a genome-scale metabolic model of an organism or community that the file does not name: 3 reactions and 3 genes.
The model file names no subsystems; reactions are grouped by the subsystem or pathway that their identifiers have in BiGG, VMH, KEGG or MetaCyc, so a group may be only a fragment of its pathway.

- H+ + 1-4-Dihydroxy-2-naphthoate + Farnesylfarnesylgeraniol -> CO2 + PPi + 2-Demethylmenaquinol 8 in the cytosol_0. 1,4-dihydroxy-2-naphthoate octaprenyltransferase (EC 2.5.1.74), encoded by kb|g.1445.peg.3698.
- H2O + GTP -> Formate + H+ + 7,8-Dihydroneopterin 3'-triphosphate in the cytosol_0. GTP 7,8-8,9-dihydrolase (EC 3.5.4.16), encoded by kb|g.1445.peg.1055.
- ATP + H+ + 2,3-Dihydroxybenzoate <-> PPi + (2,3-Dihydroxybenzoyl)adenylate in the cytosol_0. ATP:2,3-dihydroxybenzoate adenylyltransferase (EC 2.7.7.58), encoded by kb|g.1445.peg.4156.

Genes: kb|g.1445.peg.3698, kb|g.1445.peg.1055, kb|g.1445.peg.4156

Subsystem: superpathway of chorismate metabolism